De Novo Triacylglycerol Biosynthesis TG(22:1(13Z)/22:2(13Z,16Z)/18:3(9Z,12Z,15Z)) (SMP0172470)

Organism: Rattus norvegicus
Category: Metabolite Pathway / Metabolic
Propagated by homology from SMP0023659

Summary:
A triglyceride (TG, triacylglycerol, TAG, or triacylglyceride) is an ester derived from glycerol and three fatty acids. Triglycerides are the main constituents of body fat in humans and other animals, as well as vegetable fat. They are also present in the blood to enable the bidirectional transference of adipose fat and blood glucose from the liver, and are a major component of human skin oils. (Wikipedia) De novo biosynthesis of triglycerides is also known as the phosphatidic acid pathway, and it is mainly associated with the liver and adipose tissue. All membrane-localized enzymes are coloured dark green in the image. First, dihydroxyacetone phosphate (or glycerone phosphate) from glycolysis is used by the cytosolic enzyme glycerol-3-phosphate dehydrogenase [NAD(+)] to synthesize sn-glycerol 3-phosphate. Second, the mitochondrial outer membrane enzyme glycerol-3-phosphate acyltransferase esterifies an acyl-group to the sn-1 position of sn-glycerol 3-phosphate to form 1-acyl-sn-glycerol 3-phosphate (lysophosphatidic acid or LPA). The next three steps are localized to the endoplasmic reticulum membrane. The enzyme 1-acyl-sn-glycerol-3-phosphate acyltransferase converts LPA into phosphatidic acid (1,2-diacyl-sn-glycerol 3-phosphate) by esterifying an acyl-group to the sn-2 position of the glycerol backbone. Next, magnesium-dependent phosphatidate phosphatase catalyzes the conversion of phosphatidic acid into diacylglycerol. Last, the enzyme diacylglycerol O-acyltransferase synthesizes triacylglycerol from diacylglycerol and a fatty acyl-CoA.

Proteins:
Glycerol-3-phosphate dehydrogenase [NAD(+)], cytoplasmic (Gpd1, Q5I0F4)

Metabolites:
Coenzyme A; DG(22:1(13Z)/22:2(13Z,16Z)/0:0); Dihydroxyacetone phosphate; Docosadienoyl-CoA; Erucoyl-CoA; Glycerol 3-phosphate; Hydrogen Ion; LysoPA(22:1(13Z)/0:0); NAD; NADH; PA(22:1(13Z)/22:2(13Z,16Z)); Phosphate; TG(22:1(13Z)/22:2(13Z,16Z)/18:3(9Z,12Z,15Z)); Water; α-Linolenoyl-CoA

Reactions among these elements:
1. Dihydroxyacetone phosphate + NADH => Glycerol 3-phosphate + NAD; enzyme: Glycerol-3-phosphate dehydrogenase [NAD(+)], cytoplasmic
2. Erucoyl-CoA + Glycerol 3-phosphate => Coenzyme A + LysoPA(22:1(13Z)/0:0); enzyme: Glycerol-3-phosphate acyltransferase (Gpat2)
3. LysoPA(22:1(13Z)/0:0) + Docosadienoyl-CoA => Coenzyme A + PA(22:1(13Z)/22:2(13Z,16Z)); enzyme: 1-Acyl-sn-glycerol-3-phosphate acyltransferase
4. PA(22:1(13Z)/22:2(13Z,16Z)) + Water => DG(22:1(13Z)/22:2(13Z,16Z)/0:0) + Phosphate; enzyme: Phosphatidate phosphatase
5. DG(22:1(13Z)/22:2(13Z,16Z)/0:0) + α-Linolenoyl-CoA => TG(22:1(13Z)/22:2(13Z,16Z)/18:3(9Z,12Z,15Z)) + Coenzyme A; enzyme: Diacylglycerol O-acyltransferase

References:
PMID 15057822, PMID 22673903